Lactobacillus backii strain TMW 1.1988 (Tjmoutinho/Lactobacillus): Steroid biosynthesis
Organism: Loigolactobacillus backii
4 reactions and 1 gene.
The model file names no subsystems; reactions are grouped by the subsystem or pathway that their identifiers have in BiGG, VMH, KEGG or MetaCyc, so a group may be only a fragment of its pathway.

- S-Adenosyl-L-methionine + Cycloartenol <-> S-Adenosyl-homocysteine + H+ + 24-Methylenecycloartanol in the cytosol. rxn07312 (EC 2.1.1.41), encoded by 375175_._19_._peg_._798.
- S-Adenosyl-L-methionine + Zymosterol <-> S-Adenosyl-homocysteine + H+ + Fecosterol in the cytosol. S-Adenosyl-L-methionine:zymosterol C-methyltransferase (EC 2.1.1.41), encoded by 375175_._19_._peg_._798.
- Lanosterol -> Squalene 2,3-oxide in the cytosol. (S)-2,3-Epoxysqualene mutase (cyclizing, lanosterol-forming) (EC 5.4.99.7), no gene assigned.
- H2O + NADP + Squalene 2,3-oxide -> NADPH + O2 + H+ + Supraene in the cytosol. squalene,NADPH:oxygen oxidoreductase (2,3-epoxidizing) (EC 1.14.13.132, 1.14.99.7), no gene assigned.